AGORA2 Campylobacter jejuni jejuni 81 176: Cell wall biosynthesis
Organism: Campylobacter jejuni jejuni 81 176
21 reactions and 17 genes.

- Acetyl-CoA + D-Glucosamine 1-phosphate → N-Acetyl-D-glucosamine 1-phosphate + CoA + H+ in the cytosol. glucosamine-1-phosphate N-acetyltransferase (EC 2.3.1.157), encoded by 354242.17.848_5_4.peg.
- ATP + Ammonium + Undecaprenyl-diphospho-N-acetylmuramoyl-(N-acetylglucosamine)-L-alanyl-D-glutamyl-L-lysyl-D-alanyl-D-alanine → ADP + H+ + phosphate + Undecaprenyl-diphospho-N-acetylmuramoyl-(N-acetylglucosamine)-L-alanyl-D-glutaminyl-L-lysyl-D-alanyl-D-alanine in the cytosol. glutamine synthetase (uaaAgld) (EC 6.3.1.2), encoded by 6666666.58933.peg.729.
- Glycerol 3-phosphate + fa6coa,Iso-C16:0 CoA Isohexadecanoyl-CoA ⇌ 1-hexadecanoyl-sn-glycerol 3-phosphate + CoA in the cytosol. Hexadecanoyl(palmitoyl)-glycerol-3-phosphate O-acyltransferase, encoded by 6666666.58933.peg.402 and 6666666.58933.peg.372.
- D-Glucosamine 1-phosphate ⇌ D-Glucosamine 6-phosphate in the cytosol. phosphoglucosamine mutase (EC 5.4.2.10), encoded by 354242.17.377_3.peg.
- Glycerol 3-phosphate + Stearoyl-CoA (n-C18:0CoA) → 1-octadecanoyl-sn-glycerol 3-phosphate + CoA in the cytosol. Stearoyl-glycerol-3-phosphate O-acyltransferase, encoded by 6666666.58933.peg.402 and 6666666.58933.peg.372.
- Glycerol 3-phosphate + Tetradecanoyl-CoA (n-C14:0CoA) ⇌ 1-tetradecanoyl-sn-glycerol 3-phosphate + CoA in the cytosol. Tetradecanoyl-CoA(myristoyl)-glycerol-3-phosphate O-acyltransferase, encoded by 6666666.58933.peg.402 and 6666666.58933.peg.372.
- dTDP-4-dehydro-6-deoxy-alpha-D-glucose(2-) → dTDP-4-dehydro-6-deoxy-L-mannose(2-) in the cytosol. DTDP-4-Dehydrorhamnose 3, 5-Epimerase (EC 5.1.3.13), encoded by 6666666.58933.peg.1420.
- H+ + NADPH + UDP-N-acetyl-3-O-(1-carboxyvinyl)-D-glucosamine → NADP+ + UDP-N-acetylmuramate in the cytosol. UDP-N-acetylenolpyruvoylglucosamine reductase (EC 1.1.1.158), encoded by 6666666.58933.peg.1653.
- L-alanine + ATP + UDP-N-acetylmuramate → ADP + H+ + phosphate + UDP-N-acetylmuramoyl-L-alanine in the cytosol. UDP-N-acetylmuramoyl-L-alanine synthetase (EC 6.3.2.8), encoded by 6666666.58933.peg.1069.
- ATP + D-Glutamate + UDP-N-acetylmuramoyl-L-alanine → ADP + H+ + phosphate + UDP-N-acetylmuramoyl-L-alanyl-D-glutamate in the cytosol. UDP-N-acetylmuramoyl-L-alanyl-D-glutamate synthetase (EC 6.3.2.9), encoded by 6666666.58933.peg.473.
- meso-2,6-Diaminoheptanedioate + ATP + UDP-N-acetylmuramoyl-L-alanyl-D-glutamate → ADP + H+ + phosphate + UDP-N-acetylmuramoyl-L-alanyl-D-gamma-glutamyl-meso-2,6-diaminopimelate in the cytosol. UDP-N-acetylmuramoyl-L-alanyl-D-glutamyl-meso-2,6-diaminopimelate synthetase (EC 6.3.2.13), encoded by 6666666.58933.peg.1618.
- D-Alanyl-D-alanine + ATP + UDP-N-acetylmuramoyl-L-alanyl-D-gamma-glutamyl-meso-2,6-diaminopimelate → ADP + H+ + phosphate + UDP-N-acetylmuramoyl-L-alanyl-D-glutamyl-meso-2,6-diaminopimeloyl-D-alanyl-D-alanine in the cytosol. UDP-N-acetylmuramoyl-L-alanyl-D-glutamyl-meso-2,6-diaminopimeloyl-D-alanyl-D-alanine synthetase (EC 6.3.2.15), encoded by 6666666.58933.peg.818.
- Undecaprenyl phosphate + UDP-N-acetylmuramoyl-L-alanyl-D-glutamyl-meso-2,6-diaminopimeloyl-D-alanyl-D-alanine → Undecaprenyl-diphospho-N-acetylmuramoyl-L-alanyl-D-glutamyl-meso-2,6-diaminopimeloyl-D-alanyl-D-alanine + UMP in the cytosol. phospho-N-acetylmuramoyl-pentapeptide-transferase (meso-2,6-diaminopimelate) (EC 2.7.8.13), encoded by 6666666.58933.peg.474.
- UDP-N-acetyl-alpha-D-glucosamine(2-) + Undecaprenyl-diphospho-N-acetylmuramoyl-L-alanyl-D-glutamyl-meso-2,6-diaminopimeloyl-D-alanyl-D-alanine → H+ + Undecaprenyl-diphospho-N-acetylmuramoyl-(N-acetylglucosamine)-L-ala-D-glu-meso-2,6-diaminopimeloyl-D-ala-D-ala + UDP in the cytosol. UDP-N-acetylglucosamine-N-acetylmuramyl-(pentapeptide)pyrophosphoryl-undecaprenol N-acetylglucosamine transferase (EC 2.4.1.227), encoded by 6666666.58933.peg.1053.
- ATP + Ammonium + Undecaprenyl-diphospho-N-acetylmuramoyl-(N-acetylglucosamine)-L-ala-D-glu-meso-2,6-diaminopimeloyl-D-ala-D-ala → ADP + H+ + phosphate + Undecaprenyl-diphospho-N-acetylmuramoyl-(N-acetylglucosamine)-L-alanyl-D-glutaminyl-meso-2,6-diaminopimeloyl-D-alanyl-D-alanine in the cytosol. glutamine synthetase (uaagmda) (EC 6.3.1.2), encoded by 6666666.58933.peg.729.
- Peptidoglycan polymer (n-1 subunits) + H+ + Undecaprenyl-diphospho-N-acetylmuramoyl-(N-acetylglucosamine)-L-ala-D-glu-meso-2,6-diaminopimeloyl-D-ala-D-ala → Peptidoglycan polymer (n subunits) + CO2 + Undecaprenyl diphosphate in the cytosol. Peptidoglycan subunit synthesis, encoded by 6666666.58933.peg.544 or 6666666.58933.peg.90.
- H2O + Undecaprenyl diphosphate → H+ + phosphate + Undecaprenyl phosphate in the cytosol. undecaprenyl-diphosphatase (EC 3.6.1.27), encoded by 6666666.58933.peg.257.
- UDP-N-acetylmuramoyl-L-alanyl-gamma-D-glutamyl-L-lysyl-D-alanyl-D-alanine + Undecaprenyl phosphate → Undecaprenyl-diphospho-N-acetylmuramoyl-L-alanyl-gamma-D-glutamyl-L-lysyl-D-alanyl-D-alanine + UMP in the cytosol. phospho-N-acetylmuramoyl-pentapeptide-transferase (gamma-glutamate) (EC 2.7.8.13), encoded by 6666666.58933.peg.474.
- Undecaprenyl-diphospho-N-acetylmuramoyl-L-alanyl-gamma-D-glutamyl-L-lysyl-D-alanyl-D-alanine + UDP-N-acetyl-alpha-D-glucosamine(2-) → H+ + Undecaprenyl-diphospho-N-acetylmuramoyl-(N-acetylglucosamine)-L-alanyl-gamma-D-glutamyl-L-lysyl-D-alanyl-D-alanine + UDP in the cytosol. UDP-N-acetylglucosamine-N-acetylmuramyl-(pentapeptide)pyrophosphoryl-undecaprenol N-acetylglucosamine transferase (EC 2.4.1.227), encoded by 6666666.58933.peg.1053.
- ATP + Ammonium + Undecaprenyl-diphospho-N-acetylmuramoyl-(N-acetylglucosamine)-L-alanyl-gamma-D-glutamyl-L-lysyl-D-alanyl-D-alanine → ADP + H+ + phosphate + Undecaprenyl-diphospho-N-acetylmuramoyl-(N-acetylglucosamine)-L-alanyl-D-isoglutaminyl-L-lysyl-D-alanyl-D-alanine in the cytosol. glutamine synthetase (uaaGgla) (EC 6.3.1.2), encoded by 6666666.58933.peg.729.
- 2-Octaprenyl-6-methoxy-1,4-benzoquinone + S-Adenosyl-L-methionine → 2-Octaprenyl-3-methyl-6-methoxy-1,4-benzoquinone + S-Adenosyl-L-homocysteine + H+ in the cytosol. URFGTT (EC 2.1.1.-), encoded by 354242.17.338_13.peg.

Genes: 354242.17.848_5_4.peg, 6666666.58933.peg.729, 6666666.58933.peg.402, 6666666.58933.peg.372, 6666666.58933.peg.474, 6666666.58933.peg.544, 6666666.58933.peg.90, 354242.17.377_3.peg, 6666666.58933.peg.1420, 6666666.58933.peg.1618, 6666666.58933.peg.1053, 6666666.58933.peg.473, 6666666.58933.peg.1069, 6666666.58933.peg.1653, 6666666.58933.peg.257, 6666666.58933.peg.818, 354242.17.338_13.peg